A KEGG organism pathway
Organism: Salmonella bongori N268-08 (Prokaryotes > Bacteria > Enterobacteria > Salmonella)
The steps and any description are KEGG's general ones. This genome's genes are matched to them by orthology.

## Reactions
- 3-Hydroxyanthranilate => Cinnavalininate. 2 3-Hydroxyanthranilate + 4 Oxygen <=> Cinnavalininate + 2 Superoxide + 2 Hydrogen peroxide + 2 H+ (R02670, EC 1.11.1.21, 1.11.1.6). Catalysed by catalase: A464_1273; catalase-peroxidase: A464_4136.
- Indolepyruvate => Indole-3-acetaldehyde. Indolepyruvate <=> Indole-3-acetaldehyde + CO2 (R01974, EC 4.1.1.74). Catalysed by indolepyruvate decarboxylase: A464_2540.
- 2-Oxoadipate => Glutaryl-CoA. 2-Oxoadipate + CoA + NAD+ <=> Glutaryl-CoA + CO2 + NADH + H+ (R01933, EC 1.2.1.-). Catalysed by dihydrolipoyl dehydrogenase: A464_158; 2-oxoglutarate dehydrogenase E2 component (dihydrolipoamide succinyltransferase): A464_705.
- Crotonoyl-CoA => (S)-3-Hydroxybutanoyl-CoA. (S)-3-Hydroxybutanoyl-CoA <=> Crotonoyl-CoA + H2O (R03026, EC 4.2.1.17). Catalysed by 3-hydroxyacyl-CoA dehydrogenase / enoyl-CoA hydratase / 3-hydroxybutyryl-CoA epimerase: A464_2501; 3-hydroxyacyl-CoA dehydrogenase / enoyl-CoA hydratase / 3-hydroxybutyryl-CoA epimerase / enoyl-CoA isomerase: A464_4037.
- (S)-3-Hydroxybutanoyl-CoA => Acetoacetyl-CoA. (S)-3-Hydroxybutanoyl-CoA + NAD+ <=> Acetoacetyl-CoA + NADH + H+ (R01975, EC 1.1.1.35). Catalysed by 3-hydroxyacyl-CoA dehydrogenase / enoyl-CoA hydratase / 3-hydroxybutyryl-CoA epimerase: A464_2501; 3-hydroxyacyl-CoA dehydrogenase / enoyl-CoA hydratase / 3-hydroxybutyryl-CoA epimerase / enoyl-CoA isomerase: A464_4037.
- Acetoacetyl-CoA => Acetyl-CoA. 2 Acetyl-CoA <=> CoA + Acetoacetyl-CoA (R00238, EC 2.3.1.9). Catalysed by acetyl-CoA C-acetyltransferase: A464_3037.

This pathway is Tryptophan metabolism - Salmonella bongori N268-08.
KEGG pathway sbz00380
Class: Metabolism > Amino acid metabolism
